One subsystem of Gut microbiome atlas model msp_0245, a genome-scale metabolic model of Megasphaera massiliensis (metagenomic species pangenome msp_0245): 3 reactions.
The model file names no subsystems; reactions are grouped by the subsystem or pathway that their identifiers have in BiGG, VMH, KEGG or MetaCyc, so a group may be only a fragment of its pathway.

1. L-Glutamate racemase, EC 5.1.1.3
   L-Glutamate <=> D-Glutamate  (cytosol)

2. UDP-N-acetylmuramoyl-L-alanine:D-glutamate ligase(ADP-forming), EC 6.3.2.9
   ATP + D-Glutamate + UDP-N-acetylmuramoyl-L-alanine => ADP + Phosphate + H+ + UDP-N-acetylmuramoyl-L-alanyl-D-glutamate  (cytosol)

3. UDP-N-acetylmuramate:L-alanine ligase (ADP-forming), EC 6.3.2.8
   ATP + L-Alanine + UDP-MurNAc => ADP + Phosphate + H+ + UDP-N-acetylmuramoyl-L-alanine  (cytosol)

Subsystem: D-Glutamine and D-glutamate metabolism